Inositol phosphate metabolism in Saccharomyces cerevisiae S288C (part 2 of 2)
Subsystem of The Consensus Genome-Scale Metabolic Model of Yeast (SysBioChalmers/yeast-GEM), a genome-scale metabolic model of Saccharomyces cerevisiae S288C. It holds 213 reactions and 31 genes.

reaction | equation | compartment | EC | gene rule | PMID
phosphatidylinositol 4-kinase (1-16:1, 2-18:1), Golgi membrane | H+ + ATP + 1-phosphatidyl-1D-myo-inositol (1-16:1, 2-18:1) -> ADP + 1-phosphatidyl-1D-myo-inositol 4-phosphate (1-16:1, 2-18:1) | Golgi membrane | 2.7.1.67 | FRQ1 and PIK1 | 22345606
PI 4-P phosphatase (1-16:1, 2-18:1), Golgi membrane | H2O + 1-phosphatidyl-1D-myo-inositol 4-phosphate (1-16:1, 2-18:1) -> phosphate + 2 H+ + 1-phosphatidyl-1D-myo-inositol (1-16:1, 2-18:1) | Golgi membrane | 3.1.3.- | SAC1 | 22345606
PI 3-P phosphatase (1-18:0, 2-18:1), Golgi membrane | H2O + 1-phosphatidyl-1D-myo-inositol 3-phosphate (1-18:0, 2-18:1) -> phosphate + 2 H+ + 1-phosphatidyl-1D-myo-inositol (1-18:0, 2-18:1) | Golgi membrane | 3.1.3.- | SAC1 | 22345606
phosphatidylinositol 4-kinase (1-18:0, 2-18:1), Golgi membrane | H+ + ATP + 1-phosphatidyl-1D-myo-inositol (1-18:0, 2-18:1) -> ADP + 1-phosphatidyl-1D-myo-inositol 4-phosphate (1-18:0, 2-18:1) | Golgi membrane | 2.7.1.67 | FRQ1 and PIK1 | 22345606
PI 4-P phosphatase (1-18:0, 2-18:1), Golgi membrane | H2O + 1-phosphatidyl-1D-myo-inositol 4-phosphate (1-18:0, 2-18:1) -> phosphate + 2 H+ + 1-phosphatidyl-1D-myo-inositol (1-18:0, 2-18:1) | Golgi membrane | 3.1.3.- | SAC1 | 22345606
PI 3-P phosphatase (1-18:1, 2-18:1), Golgi membrane | H2O + 1-phosphatidyl-1D-myo-inositol 3-phosphate (1-18:1, 2-18:1) -> phosphate + 2 H+ + 1-phosphatidyl-1D-myo-inositol (1-18:1, 2-18:1) | Golgi membrane | 3.1.3.- | SAC1 | 22345606
phosphatidylinositol 4-kinase (1-18:1, 2-18:1), Golgi membrane | H+ + ATP + 1-phosphatidyl-1D-myo-inositol (1-18:1, 2-18:1) -> ADP + 1-phosphatidyl-1D-myo-inositol 4-phosphate (1-18:1, 2-18:1) | Golgi membrane | 2.7.1.67 | FRQ1 and PIK1 | 22345606
PI 4-P phosphatase (1-18:1, 2-18:1), Golgi membrane | H2O + 1-phosphatidyl-1D-myo-inositol 4-phosphate (1-18:1, 2-18:1) -> phosphate + 2 H+ + 1-phosphatidyl-1D-myo-inositol (1-18:1, 2-18:1) | Golgi membrane | 3.1.3.- | SAC1 | 22345606
PI 3,5-P2 phosphatase (1-16:0, 2-16:1), cell envelope | H2O + 1-phosphatidyl-1D-myo-inositol 3,5-bisphosphate (1-16:0, 2-16:1) -> 2 H+ + 1-phosphatidyl-1D-myo-inositol 3-phosphate (1-16:0, 2-16:1) + phosphate | cell envelope | 3.1.3.-, 3.1.3.36 | INP52 or INP53 | 22345606
PI 3-P phosphatase (1-16:0, 2-16:1), cell envelope | H2O + 1-phosphatidyl-1D-myo-inositol 3-phosphate (1-16:0, 2-16:1) -> 2 H+ + 1-phosphatidyl-1D-myo-inositol (1-16:0, 2-16:1) + phosphate | cell envelope | 3.1.3.-, 3.1.3.36 | INP52 or INP53 | 22345606
phosphatidylinositol 4-kinase (1-16:0, 2-16:1), cell envelope | H+ + ATP + 1-phosphatidyl-1D-myo-inositol (1-16:0, 2-16:1) -> ADP + 1-phosphatidyl-1D-myo-inositol 4-phosphate (1-16:0, 2-16:1) | cell envelope | 2.7.1.67 | LSB6 or STT4 | 22345606
PI 4-P 5-kinase (1-16:0, 2-16:1), cell envelope | H+ + ATP + 1-phosphatidyl-1D-myo-inositol 4-phosphate (1-16:0, 2-16:1) -> ADP + 1-phosphatidyl-1D-myo-inositol 4,5-bisphosphate (1-16:0, 2-16:1) | cell envelope | 2.7.1.68 | MSS4 | 22345606
PI 4,5-P2 phosphatase (1-16:0, 2-16:1), cell envelope | 1-phosphatidyl-1D-myo-inositol 4,5-bisphosphate (1-16:0, 2-16:1) + H2O -> 2 H+ + 1-phosphatidyl-1D-myo-inositol 4-phosphate (1-16:0, 2-16:1) + phosphate | cell envelope | 3.1.3.-, 3.1.3.36 | INP51 or INP52 or INP53 | 22345606
PI 4-P phosphatase (1-16:0, 2-16:1), cell envelope | 1-phosphatidyl-1D-myo-inositol 4-phosphate (1-16:0, 2-16:1) + H2O -> 2 H+ + 1-phosphatidyl-1D-myo-inositol (1-16:0, 2-16:1) + phosphate | cell envelope | 3.1.3.-, 3.1.3.36 | INP52 or INP53 | 22345606
PI 3,5-P2 phosphatase (1-16:1, 2-16:1), cell envelope | H2O + 1-phosphatidyl-1D-myo-inositol 3,5-bisphosphate (1-16:1, 2-16:1) -> 2 H+ + phosphate + 1-phosphatidyl-1D-myo-inositol 3-phosphate (1-16:1, 2-16:1) | cell envelope | 3.1.3.-, 3.1.3.36 | INP52 or INP53 | 22345606
PI 3-P phosphatase (1-16:1, 2-16:1), cell envelope | H2O + 1-phosphatidyl-1D-myo-inositol 3-phosphate (1-16:1, 2-16:1) -> 2 H+ + 1-phosphatidyl-1D-myo-inositol (1-16:1, 2-16:1) + phosphate | cell envelope | 3.1.3.-, 3.1.3.36 | INP52 or INP53 | 22345606
phosphatidylinositol 4-kinase (1-16:1, 2-16:1), cell envelope | H+ + ATP + 1-phosphatidyl-1D-myo-inositol (1-16:1, 2-16:1) -> ADP + 1-phosphatidyl-1D-myo-inositol 4-phosphate (1-16:1, 2-16:1) | cell envelope | 2.7.1.67 | LSB6 or STT4 | 22345606
PI 4-P 5-kinase (1-16:1, 2-16:1), cell envelope | H+ + ATP + 1-phosphatidyl-1D-myo-inositol 4-phosphate (1-16:1, 2-16:1) -> ADP + 1-phosphatidyl-1D-myo-inositol 4,5-bisphosphate (1-16:1, 2-16:1) | cell envelope | 2.7.1.68 | MSS4 | 22345606
PI 4,5-P2 phosphatase (1-16:1, 2-16:1), cell envelope | 1-phosphatidyl-1D-myo-inositol 4,5-bisphosphate (1-16:1, 2-16:1) + H2O -> 2 H+ + 1-phosphatidyl-1D-myo-inositol 4-phosphate (1-16:1, 2-16:1) + phosphate | cell envelope | 3.1.3.-, 3.1.3.36 | INP51 or INP52 or INP53 | 22345606
PI 4-P phosphatase (1-16:1, 2-16:1), cell envelope | 1-phosphatidyl-1D-myo-inositol 4-phosphate (1-16:1, 2-16:1) + H2O -> 2 H+ + 1-phosphatidyl-1D-myo-inositol (1-16:1, 2-16:1) + phosphate | cell envelope | 3.1.3.-, 3.1.3.36 | INP52 or INP53 | 22345606
PI 3,5-P2 phosphatase (1-18:0, 2-16:1), cell envelope | H2O + 1-phosphatidyl-1D-myo-inositol 3,5-bisphosphate (1-18:0, 2-16:1) -> 2 H+ + phosphate + 1-phosphatidyl-1D-myo-inositol 3-phosphate (1-18:0, 2-16:1) | cell envelope | 3.1.3.-, 3.1.3.36 | INP52 or INP53 | 22345606
PI 3-P phosphatase (1-18:0, 2-16:1), cell envelope | H2O + 1-phosphatidyl-1D-myo-inositol 3-phosphate (1-18:0, 2-16:1) -> 2 H+ + 1-phosphatidyl-1D-myo-inositol (1-18:0, 2-16:1) + phosphate | cell envelope | 3.1.3.-, 3.1.3.36 | INP52 or INP53 | 22345606
phosphatidylinositol 4-kinase (1-18:0, 2-16:1), cell envelope | H+ + ATP + 1-phosphatidyl-1D-myo-inositol (1-18:0, 2-16:1) -> ADP + 1-phosphatidyl-1D-myo-inositol 4-phosphate (1-18:0, 2-16:1) | cell envelope | 2.7.1.67 | LSB6 or STT4 | 22345606
PI 4-P 5-kinase (1-18:0, 2-16:1), cell envelope | H+ + ATP + 1-phosphatidyl-1D-myo-inositol 4-phosphate (1-18:0, 2-16:1) -> ADP + 1-phosphatidyl-1D-myo-inositol 4,5-bisphosphate (1-18:0, 2-16:1) | cell envelope | 2.7.1.68 | MSS4 | 22345606
PI 4,5-P2 phosphatase (1-18:0, 2-16:1), cell envelope | 1-phosphatidyl-1D-myo-inositol 4,5-bisphosphate (1-18:0, 2-16:1) + H2O -> 2 H+ + 1-phosphatidyl-1D-myo-inositol 4-phosphate (1-18:0, 2-16:1) + phosphate | cell envelope | 3.1.3.-, 3.1.3.36 | INP51 or INP52 or INP53 | 22345606
PI 4-P phosphatase (1-18:0, 2-16:1), cell envelope | 1-phosphatidyl-1D-myo-inositol 4-phosphate (1-18:0, 2-16:1) + H2O -> 2 H+ + 1-phosphatidyl-1D-myo-inositol (1-18:0, 2-16:1) + phosphate | cell envelope | 3.1.3.-, 3.1.3.36 | INP52 or INP53 | 22345606
PI 3,5-P2 phosphatase (1-18:1, 2-16:1), cell envelope | H2O + 1-phosphatidyl-1D-myo-inositol 3,5-bisphosphate (1-18:1, 2-16:1) -> 2 H+ + phosphate + 1-phosphatidyl-1D-myo-inositol 3-phosphate (1-18:1, 2-16:1) | cell envelope | 3.1.3.-, 3.1.3.36 | INP52 or INP53 | 22345606
PI 3-P phosphatase (1-18:1, 2-16:1), cell envelope | H2O + 1-phosphatidyl-1D-myo-inositol 3-phosphate (1-18:1, 2-16:1) -> 2 H+ + 1-phosphatidyl-1D-myo-inositol (1-18:1, 2-16:1) + phosphate | cell envelope | 3.1.3.-, 3.1.3.36 | INP52 or INP53 | 22345606
phosphatidylinositol 4-kinase (1-18:1, 2-16:1), cell envelope | H+ + ATP + 1-phosphatidyl-1D-myo-inositol (1-18:1, 2-16:1) -> ADP + 1-phosphatidyl-1D-myo-inositol 4-phosphate (1-18:1, 2-16:1) | cell envelope | 2.7.1.67 | LSB6 or STT4 | 22345606
PI 4-P 5-kinase (1-18:1, 2-16:1), cell envelope | H+ + ATP + 1-phosphatidyl-1D-myo-inositol 4-phosphate (1-18:1, 2-16:1) -> ADP + 1-phosphatidyl-1D-myo-inositol 4,5-bisphosphate (1-18:1, 2-16:1) | cell envelope | 2.7.1.68 | MSS4 | 22345606
PI 4,5-P2 phosphatase (1-18:1, 2-16:1), cell envelope | 1-phosphatidyl-1D-myo-inositol 4,5-bisphosphate (1-18:1, 2-16:1) + H2O -> 2 H+ + 1-phosphatidyl-1D-myo-inositol 4-phosphate (1-18:1, 2-16:1) + phosphate | cell envelope | 3.1.3.-, 3.1.3.36 | INP51 or INP52 or INP53 | 22345606
PI 4-P phosphatase (1-18:1, 2-16:1), cell envelope | 1-phosphatidyl-1D-myo-inositol 4-phosphate (1-18:1, 2-16:1) + H2O -> 2 H+ + 1-phosphatidyl-1D-myo-inositol (1-18:1, 2-16:1) + phosphate | cell envelope | 3.1.3.-, 3.1.3.36 | INP52 or INP53 | 22345606
PI 3,5-P2 phosphatase (1-16:0, 2-18:1), cell envelope | H2O + 1-phosphatidyl-1D-myo-inositol 3,5-bisphosphate (1-16:0, 2-18:1) -> 2 H+ + phosphate + 1-phosphatidyl-1D-myo-inositol 3-phosphate (1-16:0, 2-18:1) | cell envelope | 3.1.3.-, 3.1.3.36 | INP52 or INP53 | 22345606
PI 3-P phosphatase (1-16:0, 2-18:1), cell envelope | H2O + 1-phosphatidyl-1D-myo-inositol 3-phosphate (1-16:0, 2-18:1) -> 2 H+ + 1-phosphatidyl-1D-myo-inositol (1-16:0, 2-18:1) + phosphate | cell envelope | 3.1.3.-, 3.1.3.36 | INP52 or INP53 | 22345606
phosphatidylinositol 4-kinase (1-16:0, 2-18:1), cell envelope | H+ + ATP + 1-phosphatidyl-1D-myo-inositol (1-16:0, 2-18:1) -> ADP + 1-phosphatidyl-1D-myo-inositol 4-phosphate (1-16:0, 2-18:1) | cell envelope | 2.7.1.67 | LSB6 or STT4 | 22345606
PI 4-P 5-kinase (1-16:0, 2-18:1), cell envelope | H+ + ATP + 1-phosphatidyl-1D-myo-inositol 4-phosphate (1-16:0, 2-18:1) -> ADP + 1-phosphatidyl-1D-myo-inositol 4,5-bisphosphate (1-16:0, 2-18:1) | cell envelope | 2.7.1.68 | MSS4 | 22345606
PI 4,5-P2 phosphatase (1-16:0, 2-18:1), cell envelope | 1-phosphatidyl-1D-myo-inositol 4,5-bisphosphate (1-16:0, 2-18:1) + H2O -> 2 H+ + 1-phosphatidyl-1D-myo-inositol 4-phosphate (1-16:0, 2-18:1) + phosphate | cell envelope | 3.1.3.-, 3.1.3.36 | INP51 or INP52 or INP53 | 22345606
PI 4-P phosphatase (1-16:0, 2-18:1), cell envelope | 1-phosphatidyl-1D-myo-inositol 4-phosphate (1-16:0, 2-18:1) + H2O -> 2 H+ + 1-phosphatidyl-1D-myo-inositol (1-16:0, 2-18:1) + phosphate | cell envelope | 3.1.3.-, 3.1.3.36 | INP52 or INP53 | 22345606
PI 3,5-P2 phosphatase (1-16:1, 2-18:1), cell envelope | H2O + 1-phosphatidyl-1D-myo-inositol 3,5-bisphosphate (1-16:1, 2-18:1) -> 2 H+ + phosphate + 1-phosphatidyl-1D-myo-inositol 3-phosphate (1-16:1, 2-18:1) | cell envelope | 3.1.3.-, 3.1.3.36 | INP52 or INP53 | 22345606
PI 3-P phosphatase (1-16:1, 2-18:1), cell envelope | H2O + 1-phosphatidyl-1D-myo-inositol 3-phosphate (1-16:1, 2-18:1) -> 2 H+ + 1-phosphatidyl-1D-myo-inositol (1-16:1, 2-18:1) + phosphate | cell envelope | 3.1.3.-, 3.1.3.36 | INP52 or INP53 | 22345606
phosphatidylinositol 4-kinase (1-16:1, 2-18:1), cell envelope | H+ + ATP + 1-phosphatidyl-1D-myo-inositol (1-16:1, 2-18:1) -> ADP + 1-phosphatidyl-1D-myo-inositol 4-phosphate (1-16:1, 2-18:1) | cell envelope | 2.7.1.67 | LSB6 or STT4 | 22345606
PI 4-P 5-kinase (1-16:1, 2-18:1), cell envelope | H+ + ATP + 1-phosphatidyl-1D-myo-inositol 4-phosphate (1-16:1, 2-18:1) -> ADP + 1-phosphatidyl-1D-myo-inositol 4,5-bisphosphate (1-16:1, 2-18:1) | cell envelope | 2.7.1.68 | MSS4 | 22345606
PI 4,5-P2 phosphatase (1-16:1, 2-18:1), cell envelope | 1-phosphatidyl-1D-myo-inositol 4,5-bisphosphate (1-16:1, 2-18:1) + H2O -> 2 H+ + 1-phosphatidyl-1D-myo-inositol 4-phosphate (1-16:1, 2-18:1) + phosphate | cell envelope | 3.1.3.-, 3.1.3.36 | INP51 or INP52 or INP53 | 22345606
PI 4-P phosphatase (1-16:1, 2-18:1), cell envelope | 1-phosphatidyl-1D-myo-inositol 4-phosphate (1-16:1, 2-18:1) + H2O -> 2 H+ + 1-phosphatidyl-1D-myo-inositol (1-16:1, 2-18:1) + phosphate | cell envelope | 3.1.3.-, 3.1.3.36 | INP52 or INP53 | 22345606
PI 3,5-P2 phosphatase (1-18:0, 2-18:1), cell envelope | H2O + 1-phosphatidyl-1D-myo-inositol 3,5-bisphosphate (1-18:0, 2-18:1) -> 2 H+ + phosphate + 1-phosphatidyl-1D-myo-inositol 3-phosphate (1-18:0, 2-18:1) | cell envelope | 3.1.3.-, 3.1.3.36 | INP52 or INP53 | 22345606
PI 3-P phosphatase (1-18:0, 2-18:1), cell envelope | H2O + 1-phosphatidyl-1D-myo-inositol 3-phosphate (1-18:0, 2-18:1) -> 2 H+ + 1-phosphatidyl-1D-myo-inositol (1-18:0, 2-18:1) + phosphate | cell envelope | 3.1.3.-, 3.1.3.36 | INP52 or INP53 | 22345606
phosphatidylinositol 4-kinase (1-18:0, 2-18:1), cell envelope | H+ + ATP + 1-phosphatidyl-1D-myo-inositol (1-18:0, 2-18:1) -> ADP + 1-phosphatidyl-1D-myo-inositol 4-phosphate (1-18:0, 2-18:1) | cell envelope | 2.7.1.67 | LSB6 or STT4 | 22345606
PI 4-P 5-kinase (1-18:0, 2-18:1), cell envelope | H+ + ATP + 1-phosphatidyl-1D-myo-inositol 4-phosphate (1-18:0, 2-18:1) -> ADP + 1-phosphatidyl-1D-myo-inositol 4,5-bisphosphate (1-18:0, 2-18:1) | cell envelope | 2.7.1.68 | MSS4 | 22345606
PI 4,5-P2 phosphatase (1-18:0, 2-18:1), cell envelope | 1-phosphatidyl-1D-myo-inositol 4,5-bisphosphate (1-18:0, 2-18:1) + H2O -> 2 H+ + 1-phosphatidyl-1D-myo-inositol 4-phosphate (1-18:0, 2-18:1) + phosphate | cell envelope | 3.1.3.-, 3.1.3.36 | INP51 or INP52 or INP53 | 22345606
PI 4-P phosphatase (1-18:0, 2-18:1), cell envelope | 1-phosphatidyl-1D-myo-inositol 4-phosphate (1-18:0, 2-18:1) + H2O -> 2 H+ + 1-phosphatidyl-1D-myo-inositol (1-18:0, 2-18:1) + phosphate | cell envelope | 3.1.3.-, 3.1.3.36 | INP52 or INP53 | 22345606
PI 3,5-P2 phosphatase (1-18:1, 2-18:1), cell envelope | H2O + 1-phosphatidyl-1D-myo-inositol 3,5-bisphosphate (1-18:1, 2-18:1) -> 2 H+ + phosphate + 1-phosphatidyl-1D-myo-inositol 3-phosphate (1-18:1, 2-18:1) | cell envelope | 3.1.3.-, 3.1.3.36 | INP52 or INP53 | 22345606
PI 3-P phosphatase (1-18:1, 2-18:1), cell envelope | H2O + 1-phosphatidyl-1D-myo-inositol 3-phosphate (1-18:1, 2-18:1) -> 2 H+ + 1-phosphatidyl-1D-myo-inositol (1-18:1, 2-18:1) + phosphate | cell envelope | 3.1.3.-, 3.1.3.36 | INP52 or INP53 | 22345606
phosphatidylinositol 4-kinase (1-18:1, 2-18:1), cell envelope | H+ + ATP + 1-phosphatidyl-1D-myo-inositol (1-18:1, 2-18:1) -> ADP + 1-phosphatidyl-1D-myo-inositol 4-phosphate (1-18:1, 2-18:1) | cell envelope | 2.7.1.67 | LSB6 or STT4 | 22345606
PI 4-P 5-kinase (1-18:1, 2-18:1), cell envelope | H+ + ATP + 1-phosphatidyl-1D-myo-inositol 4-phosphate (1-18:1, 2-18:1) -> ADP + 1-phosphatidyl-1D-myo-inositol 4,5-bisphosphate (1-18:1, 2-18:1) | cell envelope | 2.7.1.68 | MSS4 | 22345606
PI 4,5-P2 phosphatase (1-18:1, 2-18:1), cell envelope | 1-phosphatidyl-1D-myo-inositol 4,5-bisphosphate (1-18:1, 2-18:1) + H2O -> 2 H+ + 1-phosphatidyl-1D-myo-inositol 4-phosphate (1-18:1, 2-18:1) + phosphate | cell envelope | 3.1.3.-, 3.1.3.36 | INP51 or INP52 or INP53 | 22345606
PI 4-P phosphatase (1-18:1, 2-18:1), cell envelope | 1-phosphatidyl-1D-myo-inositol 4-phosphate (1-18:1, 2-18:1) + H2O -> 2 H+ + 1-phosphatidyl-1D-myo-inositol (1-18:1, 2-18:1) + phosphate | cell envelope | 3.1.3.-, 3.1.3.36 | INP52 or INP53 | 22345606
PI 3,5-P2 phosphatase (1-16:0, 2-16:1), cytoplasm | H2O + 1-phosphatidyl-1D-myo-inositol 3,5-bisphosphate (1-16:0, 2-16:1) -> 2 H+ + phosphate + 1-phosphatidyl-1D-myo-inositol 3-phosphate (1-16:0, 2-16:1) | cytoplasm | 3.1.3.-, 3.1.3.36 | INP52 or INP53 | 22345606
PI 3-P phosphatase (1-16:0, 2-16:1), cytoplasm | H2O + 1-phosphatidyl-1D-myo-inositol 3-phosphate (1-16:0, 2-16:1) -> 2 H+ + phosphate + 1-phosphatidyl-1D-myo-inositol (1-16:0, 2-16:1) | cytoplasm | 3.1.3.-, 3.1.3.36, 3.1.3.64 | YMR1 or INP52 or INP53 | 22345606
PI 3,5-P2 phosphatase (1-16:1, 2-16:1), cytoplasm | H2O + 1-phosphatidyl-1D-myo-inositol 3,5-bisphosphate (1-16:1, 2-16:1) -> 2 H+ + phosphate + 1-phosphatidyl-1D-myo-inositol 3-phosphate (1-16:1, 2-16:1) | cytoplasm | 3.1.3.-, 3.1.3.36 | INP52 or INP53 | 22345606
PI 3-P phosphatase (1-16:1, 2-16:1), cytoplasm | H2O + 1-phosphatidyl-1D-myo-inositol 3-phosphate (1-16:1, 2-16:1) -> 2 H+ + phosphate + 1-phosphatidyl-1D-myo-inositol (1-16:1, 2-16:1) | cytoplasm | 3.1.3.-, 3.1.3.36, 3.1.3.64 | YMR1 or INP52 or INP53 | 22345606
PI 3,5-P2 phosphatase (1-18:0, 2-16:1), cytoplasm | H2O + 1-phosphatidyl-1D-myo-inositol 3,5-bisphosphate (1-18:0, 2-16:1) -> 2 H+ + phosphate + 1-phosphatidyl-1D-myo-inositol 3-phosphate (1-18:0, 2-16:1) | cytoplasm | 3.1.3.-, 3.1.3.36 | INP52 or INP53 | 22345606
PI 3-P phosphatase (1-18:0, 2-16:1), cytoplasm | H2O + 1-phosphatidyl-1D-myo-inositol 3-phosphate (1-18:0, 2-16:1) -> 2 H+ + phosphate + 1-phosphatidyl-1D-myo-inositol (1-18:0, 2-16:1) | cytoplasm | 3.1.3.-, 3.1.3.36, 3.1.3.64 | YMR1 or INP52 or INP53 | 22345606
PI 3,5-P2 phosphatase (1-18:1, 2-16:1), cytoplasm | H2O + 1-phosphatidyl-1D-myo-inositol 3,5-bisphosphate (1-18:1, 2-16:1) -> 2 H+ + phosphate + 1-phosphatidyl-1D-myo-inositol 3-phosphate (1-18:1, 2-16:1) | cytoplasm | 3.1.3.-, 3.1.3.36 | INP52 or INP53 | 22345606
PI 3-P phosphatase (1-18:1, 2-16:1), cytoplasm | H2O + 1-phosphatidyl-1D-myo-inositol 3-phosphate (1-18:1, 2-16:1) -> 2 H+ + phosphate + 1-phosphatidyl-1D-myo-inositol (1-18:1, 2-16:1) | cytoplasm | 3.1.3.-, 3.1.3.36, 3.1.3.64 | YMR1 or INP52 or INP53 | 22345606
PI 3,5-P2 phosphatase (1-16:0, 2-18:1), cytoplasm | H2O + 1-phosphatidyl-1D-myo-inositol 3,5-bisphosphate (1-16:0, 2-18:1) -> 2 H+ + phosphate + 1-phosphatidyl-1D-myo-inositol 3-phosphate (1-16:0, 2-18:1) | cytoplasm | 3.1.3.-, 3.1.3.36 | INP52 or INP53 | 22345606
PI 3-P phosphatase (1-16:0, 2-18:1), cytoplasm | H2O + 1-phosphatidyl-1D-myo-inositol 3-phosphate (1-16:0, 2-18:1) -> 2 H+ + phosphate + 1-phosphatidyl-1D-myo-inositol (1-16:0, 2-18:1) | cytoplasm | 3.1.3.-, 3.1.3.36, 3.1.3.64 | YMR1 or INP52 or INP53 | 22345606
PI 3,5-P2 phosphatase (1-16:1, 2-18:1), cytoplasm | H2O + 1-phosphatidyl-1D-myo-inositol 3,5-bisphosphate (1-16:1, 2-18:1) -> 2 H+ + phosphate + 1-phosphatidyl-1D-myo-inositol 3-phosphate (1-16:1, 2-18:1) | cytoplasm | 3.1.3.-, 3.1.3.36 | INP52 or INP53 | 22345606
PI 3-P phosphatase (1-16:1, 2-18:1), cytoplasm | H2O + 1-phosphatidyl-1D-myo-inositol 3-phosphate (1-16:1, 2-18:1) -> 2 H+ + phosphate + 1-phosphatidyl-1D-myo-inositol (1-16:1, 2-18:1) | cytoplasm | 3.1.3.-, 3.1.3.36, 3.1.3.64 | YMR1 or INP52 or INP53 | 22345606
PI 3,5-P2 phosphatase (1-18:0, 2-18:1), cytoplasm | H2O + 1-phosphatidyl-1D-myo-inositol 3,5-bisphosphate (1-18:0, 2-18:1) -> 2 H+ + phosphate + 1-phosphatidyl-1D-myo-inositol 3-phosphate (1-18:0, 2-18:1) | cytoplasm | 3.1.3.-, 3.1.3.36 | INP52 or INP53 | 22345606
PI 3-P phosphatase (1-18:0, 2-18:1), cytoplasm | H2O + 1-phosphatidyl-1D-myo-inositol 3-phosphate (1-18:0, 2-18:1) -> 2 H+ + phosphate + 1-phosphatidyl-1D-myo-inositol (1-18:0, 2-18:1) | cytoplasm | 3.1.3.-, 3.1.3.36, 3.1.3.64 | YMR1 or INP52 or INP53 | 22345606
PI 3,5-P2 phosphatase (1-18:1, 2-18:1), cytoplasm | H2O + 1-phosphatidyl-1D-myo-inositol 3,5-bisphosphate (1-18:1, 2-18:1) -> 2 H+ + phosphate + 1-phosphatidyl-1D-myo-inositol 3-phosphate (1-18:1, 2-18:1) | cytoplasm | 3.1.3.-, 3.1.3.36 | INP52 or INP53 | 22345606
PI 3-P phosphatase (1-18:1, 2-18:1), cytoplasm | H2O + 1-phosphatidyl-1D-myo-inositol 3-phosphate (1-18:1, 2-18:1) -> 2 H+ + phosphate + 1-phosphatidyl-1D-myo-inositol (1-18:1, 2-18:1) | cytoplasm | 3.1.3.-, 3.1.3.36, 3.1.3.64 | YMR1 or INP52 or INP53 | 22345606
PI 4,5-P2 phosphatase (1-16:0, 2-16:1), cytoplasm | H2O + 1-phosphatidyl-1D-myo-inositol 4,5-bisphosphate (1-16:0, 2-16:1) -> 2 H+ + phosphate + 1-phosphatidyl-1D-myo-inositol 4-phosphate (1-16:0, 2-16:1) | cytoplasm | 3.1.3.-, 3.1.3.36 | INP51 or INP52 or INP53 | 22345606
PI 4-P phosphatase (1-16:0, 2-16:1), cytoplasm | H2O + 1-phosphatidyl-1D-myo-inositol 4-phosphate (1-16:0, 2-16:1) -> 2 H+ + phosphate + 1-phosphatidyl-1D-myo-inositol (1-16:0, 2-16:1) | cytoplasm | 3.1.3.-, 3.1.3.36 | INP52 or INP53 | 22345606
PI 4,5-P2 phosphatase (1-16:1, 2-16:1), cytoplasm | H2O + 1-phosphatidyl-1D-myo-inositol 4,5-bisphosphate (1-16:1, 2-16:1) -> 2 H+ + phosphate + 1-phosphatidyl-1D-myo-inositol 4-phosphate (1-16:1, 2-16:1) | cytoplasm | 3.1.3.-, 3.1.3.36 | INP51 or INP52 or INP53 | 22345606
PI 4-P phosphatase (1-16:1, 2-16:1), cytoplasm | H2O + 1-phosphatidyl-1D-myo-inositol 4-phosphate (1-16:1, 2-16:1) -> 2 H+ + phosphate + 1-phosphatidyl-1D-myo-inositol (1-16:1, 2-16:1) | cytoplasm | 3.1.3.-, 3.1.3.36 | INP52 or INP53 | 22345606
PI 4,5-P2 phosphatase (1-18:0, 2-16:1), cytoplasm | H2O + 1-phosphatidyl-1D-myo-inositol 4,5-bisphosphate (1-18:0, 2-16:1) -> 2 H+ + phosphate + 1-phosphatidyl-1D-myo-inositol 4-phosphate (1-18:0, 2-16:1) | cytoplasm | 3.1.3.-, 3.1.3.36 | INP51 or INP52 or INP53 | 22345606
PI 4-P phosphatase (1-18:0, 2-16:1), cytoplasm | H2O + 1-phosphatidyl-1D-myo-inositol 4-phosphate (1-18:0, 2-16:1) -> 2 H+ + phosphate + 1-phosphatidyl-1D-myo-inositol (1-18:0, 2-16:1) | cytoplasm | 3.1.3.-, 3.1.3.36 | INP52 or INP53 | 22345606
PI 4,5-P2 phosphatase (1-18:1, 2-16:1), cytoplasm | H2O + 1-phosphatidyl-1D-myo-inositol 4,5-bisphosphate (1-18:1, 2-16:1) -> 2 H+ + phosphate + 1-phosphatidyl-1D-myo-inositol 4-phosphate (1-18:1, 2-16:1) | cytoplasm | 3.1.3.-, 3.1.3.36 | INP51 or INP52 or INP53 | 22345606
PI 4-P phosphatase (1-18:1, 2-16:1), cytoplasm | H2O + 1-phosphatidyl-1D-myo-inositol 4-phosphate (1-18:1, 2-16:1) -> 2 H+ + phosphate + 1-phosphatidyl-1D-myo-inositol (1-18:1, 2-16:1) | cytoplasm | 3.1.3.-, 3.1.3.36 | INP52 or INP53 | 22345606
PI 4,5-P2 phosphatase (1-16:0, 2-18:1), cytoplasm | H2O + 1-phosphatidyl-1D-myo-inositol 4,5-bisphosphate (1-16:0, 2-18:1) -> 2 H+ + phosphate + 1-phosphatidyl-1D-myo-inositol 4-phosphate (1-16:0, 2-18:1) | cytoplasm | 3.1.3.-, 3.1.3.36 | INP51 or INP52 or INP53 | 22345606
PI 4-P phosphatase (1-16:0, 2-18:1), cytoplasm | H2O + 1-phosphatidyl-1D-myo-inositol 4-phosphate (1-16:0, 2-18:1) -> 2 H+ + phosphate + 1-phosphatidyl-1D-myo-inositol (1-16:0, 2-18:1) | cytoplasm | 3.1.3.-, 3.1.3.36 | INP52 or INP53 | 22345606
PI 4,5-P2 phosphatase (1-16:1, 2-18:1), cytoplasm | H2O + 1-phosphatidyl-1D-myo-inositol 4,5-bisphosphate (1-16:1, 2-18:1) -> 2 H+ + phosphate + 1-phosphatidyl-1D-myo-inositol 4-phosphate (1-16:1, 2-18:1) | cytoplasm | 3.1.3.-, 3.1.3.36 | INP51 or INP52 or INP53 | 22345606
PI 4-P phosphatase (1-16:1, 2-18:1), cytoplasm | H2O + 1-phosphatidyl-1D-myo-inositol 4-phosphate (1-16:1, 2-18:1) -> 2 H+ + phosphate + 1-phosphatidyl-1D-myo-inositol (1-16:1, 2-18:1) | cytoplasm | 3.1.3.-, 3.1.3.36 | INP52 or INP53 | 22345606
PI 4,5-P2 phosphatase (1-18:0, 2-18:1), cytoplasm | H2O + 1-phosphatidyl-1D-myo-inositol 4,5-bisphosphate (1-18:0, 2-18:1) -> 2 H+ + phosphate + 1-phosphatidyl-1D-myo-inositol 4-phosphate (1-18:0, 2-18:1) | cytoplasm | 3.1.3.-, 3.1.3.36 | INP51 or INP52 or INP53 | 22345606
PI 4-P phosphatase (1-18:0, 2-18:1), cytoplasm | H2O + 1-phosphatidyl-1D-myo-inositol 4-phosphate (1-18:0, 2-18:1) -> 2 H+ + phosphate + 1-phosphatidyl-1D-myo-inositol (1-18:0, 2-18:1) | cytoplasm | 3.1.3.-, 3.1.3.36 | INP52 or INP53 | 22345606
PI 4,5-P2 phosphatase (1-18:1, 2-18:1), cytoplasm | H2O + 1-phosphatidyl-1D-myo-inositol 4,5-bisphosphate (1-18:1, 2-18:1) -> 2 H+ + phosphate + 1-phosphatidyl-1D-myo-inositol 4-phosphate (1-18:1, 2-18:1) | cytoplasm | 3.1.3.-, 3.1.3.36 | INP51 or INP52 or INP53 | 22345606
PI 4-P phosphatase (1-18:1, 2-18:1), cytoplasm | H2O + 1-phosphatidyl-1D-myo-inositol 4-phosphate (1-18:1, 2-18:1) -> 2 H+ + phosphate + 1-phosphatidyl-1D-myo-inositol (1-18:1, 2-18:1) | cytoplasm | 3.1.3.-, 3.1.3.36 | INP52 or INP53 | 22345606
PI 4,5-P2 phosphatase (1-16:0, 2-16:1), ER membrane | H2O + 1-phosphatidyl-1D-myo-inositol 4,5-bisphosphate (1-16:0, 2-16:1) -> 2 H+ + phosphate + 1-phosphatidyl-1D-myo-inositol 4-phosphate (1-16:0, 2-16:1) | endoplasmic reticulum membrane | 3.1.3.36 | INP54 | 22345606
PI 4-P phosphatase (1-16:0, 2-16:1), ER membrane | H2O + 1-phosphatidyl-1D-myo-inositol 4-phosphate (1-16:0, 2-16:1) -> 2 H+ + phosphate + 1-phosphatidyl-1D-myo-inositol (1-16:0, 2-16:1) | endoplasmic reticulum membrane | 3.1.3.- | SAC1 | 22345606
PI 4,5-P2 phosphatase (1-16:1, 2-16:1), ER membrane | H2O + 1-phosphatidyl-1D-myo-inositol 4,5-bisphosphate (1-16:1, 2-16:1) -> 2 H+ + phosphate + 1-phosphatidyl-1D-myo-inositol 4-phosphate (1-16:1, 2-16:1) | endoplasmic reticulum membrane | 3.1.3.36 | INP54 | 22345606
PI 4-P phosphatase (1-16:1, 2-16:1), ER membrane | H2O + 1-phosphatidyl-1D-myo-inositol 4-phosphate (1-16:1, 2-16:1) -> 2 H+ + phosphate + 1-phosphatidyl-1D-myo-inositol (1-16:1, 2-16:1) | endoplasmic reticulum membrane | 3.1.3.- | SAC1 | 22345606
PI 4,5-P2 phosphatase (1-18:0, 2-16:1), ER membrane | H2O + 1-phosphatidyl-1D-myo-inositol 4,5-bisphosphate (1-18:0, 2-16:1) -> 2 H+ + phosphate + 1-phosphatidyl-1D-myo-inositol 4-phosphate (1-18:0, 2-16:1) | endoplasmic reticulum membrane | 3.1.3.36 | INP54 | 22345606
PI 4-P phosphatase (1-18:0, 2-16:1), ER membrane | H2O + 1-phosphatidyl-1D-myo-inositol 4-phosphate (1-18:0, 2-16:1) -> 2 H+ + phosphate + 1-phosphatidyl-1D-myo-inositol (1-18:0, 2-16:1) | endoplasmic reticulum membrane | 3.1.3.- | SAC1 | 22345606
PI 4,5-P2 phosphatase (1-18:1, 2-16:1), ER membrane | H2O + 1-phosphatidyl-1D-myo-inositol 4,5-bisphosphate (1-18:1, 2-16:1) -> 2 H+ + phosphate + 1-phosphatidyl-1D-myo-inositol 4-phosphate (1-18:1, 2-16:1) | endoplasmic reticulum membrane | 3.1.3.36 | INP54 | 22345606
PI 4-P phosphatase (1-18:1, 2-16:1), ER membrane | H2O + 1-phosphatidyl-1D-myo-inositol 4-phosphate (1-18:1, 2-16:1) -> 2 H+ + phosphate + 1-phosphatidyl-1D-myo-inositol (1-18:1, 2-16:1) | endoplasmic reticulum membrane | 3.1.3.- | SAC1 | 22345606
PI 4,5-P2 phosphatase (1-16:0, 2-18:1), ER membrane | H2O + 1-phosphatidyl-1D-myo-inositol 4,5-bisphosphate (1-16:0, 2-18:1) -> 2 H+ + phosphate + 1-phosphatidyl-1D-myo-inositol 4-phosphate (1-16:0, 2-18:1) | endoplasmic reticulum membrane | 3.1.3.36 | INP54 | 22345606
PI 4-P phosphatase (1-16:0, 2-18:1), ER membrane | H2O + 1-phosphatidyl-1D-myo-inositol 4-phosphate (1-16:0, 2-18:1) -> 2 H+ + phosphate + 1-phosphatidyl-1D-myo-inositol (1-16:0, 2-18:1) | endoplasmic reticulum membrane | 3.1.3.- | SAC1 | 22345606
PI 4,5-P2 phosphatase (1-16:1, 2-18:1), ER membrane | H2O + 1-phosphatidyl-1D-myo-inositol 4,5-bisphosphate (1-16:1, 2-18:1) -> 2 H+ + phosphate + 1-phosphatidyl-1D-myo-inositol 4-phosphate (1-16:1, 2-18:1) | endoplasmic reticulum membrane | 3.1.3.36 | INP54 | 22345606
PI 4-P phosphatase (1-16:1, 2-18:1), ER membrane | H2O + 1-phosphatidyl-1D-myo-inositol 4-phosphate (1-16:1, 2-18:1) -> 2 H+ + phosphate + 1-phosphatidyl-1D-myo-inositol (1-16:1, 2-18:1) | endoplasmic reticulum membrane | 3.1.3.- | SAC1 | 22345606
PI 4,5-P2 phosphatase (1-18:0, 2-18:1), ER membrane | H2O + 1-phosphatidyl-1D-myo-inositol 4,5-bisphosphate (1-18:0, 2-18:1) -> 2 H+ + phosphate + 1-phosphatidyl-1D-myo-inositol 4-phosphate (1-18:0, 2-18:1) | endoplasmic reticulum membrane | 3.1.3.36 | INP54 | 22345606
PI 4-P phosphatase (1-18:0, 2-18:1), ER membrane | H2O + 1-phosphatidyl-1D-myo-inositol 4-phosphate (1-18:0, 2-18:1) -> 2 H+ + phosphate + 1-phosphatidyl-1D-myo-inositol (1-18:0, 2-18:1) | endoplasmic reticulum membrane | 3.1.3.- | SAC1 | 22345606
PI 4,5-P2 phosphatase (1-18:1, 2-18:1), ER membrane | H2O + 1-phosphatidyl-1D-myo-inositol 4,5-bisphosphate (1-18:1, 2-18:1) -> 2 H+ + phosphate + 1-phosphatidyl-1D-myo-inositol 4-phosphate (1-18:1, 2-18:1) | endoplasmic reticulum membrane | 3.1.3.36 | INP54 | 22345606
PI 4-P phosphatase (1-18:1, 2-18:1), ER membrane | H2O + 1-phosphatidyl-1D-myo-inositol 4-phosphate (1-18:1, 2-18:1) -> 2 H+ + phosphate + 1-phosphatidyl-1D-myo-inositol (1-18:1, 2-18:1) | endoplasmic reticulum membrane | 3.1.3.- | SAC1 | 22345606